# Cardiolipin Biosynthesis CL(16:1(9Z)/16:1(9Z)/20:1(11Z)/20:1(11Z)) (SMP0098742, PW099765)

Organism: Drosophila melanogaster
Category: Metabolite Pathway / Metabolic

## Summary
Cardiolipin (CL) is an important component of the inner mitochondrial membrane where it constitutes about 20% of the total lipid composition. It is essential for the optimal function of numerous enzymes that are involved in mitochondrial energy metabolism (Wikipedia). Cardiolipin biosynthesis occurs mainly in the mitochondria, but there also exists an alternative synthesis route for CDP-diacylglycerol that takes place in the endoplasmic reticulum. This second route may supplement this pathway. All membrane-localized enzymes are coloured dark green in the image. First, dihydroxyacetone phosphate (or glycerone phosphate) from glycolysis is used by the cytosolic enzyme glycerol-3-phosphate dehydrogenase [NAD(+)] to synthesize sn-glycerol 3-phosphate. Second, the mitochondrial outer membrane enzyme glycerol-3-phosphate acyltransferase esterifies an acyl-group to the sn-1 position of sn-glycerol 3-phosphate to form 1-acyl-sn-glycerol 3-phosphate (lysophosphatidic acid or LPA). Third, the enzyme 1-acyl-sn-glycerol-3-phosphate acyltransferase converts LPA into phosphatidic acid (PA or 1,2-diacyl-sn-glycerol 3-phosphate) by esterifying an acyl-group to the sn-2 position of the glycerol backbone. PA is then transferred to the inner mitochondrial membrane to continue cardiolipin synthesis. Fourth, magnesium-dependent phosphatidate cytidylyltransferase catalyzes the conversion of PA into CDP-diacylglycerol. Fifth, CDP-diacylglycerol--glycerol-3-phosphate 3-phosphatidyltransferase synthesizes phosphatidylglycerophosphate (PGP). Sixth, phosphatidylglycerophosphatase and protein-tyrosine phosphatase dephosphorylates PGP to form phosphatidylglycerol (PG). Last, cardiolipin synthase catalyzes the synthesis of cardiolipin by transferring a phosphatidyl group from a second CDP-diacylglycerol to PG. It requires a divalent metal cation cofactor.

## Proteins
Phosphatidate cytidylyltransferase (CdsA-RA, B6IDT4); BcDNA.GH07066 (mino, Q9Y137); 1-acyl-sn-glycerol-3-phosphate acyltransferase (Agpat1, Q9VYJ4); Glycerol-3-phosphate dehydrogenase [NAD(+)], cytoplasmic (Gpdh, Q9VML0); CDP-diacylglycerol--glycerol-3-phosphate 3-phosphatidyltransferase (PL D, Q9VE36); Phosphatidylglycerophosphatase and protein-tyrosine phosphatase 1 (PTPMT1, Q9VCI6); Probable cardiolipin synthase (CMP-forming) (CLS, Q9VBN4)

## Metabolites
CDP-DG(16:1(9Z)/16:1(9Z)); CDP-DG(20:1(11Z)/20:1(11Z)); CL(16:1(9Z)/16:1(9Z)/20:1(11Z)/20:1(11Z)); Coenzyme A; Cytidine monophosphate; Cytidine triphosphate; Dihydroxyacetone phosphate; Glycerol 3-phosphate; Hydrogen Ion; LPA(16:1(9Z)/0:0); NAD; NADH; PA(16:1(9Z)/16:1(9Z)); PG(16:1(9Z)/16:1(9Z)); PGP(16:1(9Z)/16:1(9Z)); Palmitoleyl-CoA; Phosphate; Pyrophosphate; Water

## Steps
1. NADH + Dihydroxyacetone phosphate + Hydrogen Ion => NAD + Glycerol 3-phosphate; catalysed by Glycerol-3-phosphate dehydrogenase [NAD(+)], cytoplasmic (Gpdh)
2. Palmitoleyl-CoA + Glycerol 3-phosphate => Coenzyme A + LPA(16:1(9Z)/0:0); catalysed by BcDNA.GH07066 (mino)
3. LPA(16:1(9Z)/0:0) + Palmitoleyl-CoA => Coenzyme A + PA(16:1(9Z)/16:1(9Z)); catalysed by 1-acyl-sn-glycerol-3-phosphate acyltransferase (Agpat1)
4. Transport: PA(16:1(9Z)/16:1(9Z)) [Mitochondrial Outer Membrane] => PA(16:1(9Z)/16:1(9Z)) [Mitochondrial Inner Membrane]
5. Cytidine triphosphate + PA(16:1(9Z)/16:1(9Z)) => CDP-DG(16:1(9Z)/16:1(9Z)) + Pyrophosphate; catalysed by Phosphatidate cytidylyltransferase (CdsA-RA); EC 2.7.7.41
6. CDP-DG(16:1(9Z)/16:1(9Z)) + Glycerol 3-phosphate => Cytidine monophosphate + PGP(16:1(9Z)/16:1(9Z)); catalysed by CDP-diacylglycerol--glycerol-3-phosphate 3-phosphatidyltransferase (PL D); EC 2.7.8.5
7. PGP(16:1(9Z)/16:1(9Z)) + Water => PG(16:1(9Z)/16:1(9Z)) + Phosphate; catalysed by Phosphatidylglycerophosphatase and protein-tyrosine phosphatase 1 (PTPMT1)
8. PG(16:1(9Z)/16:1(9Z)) + CDP-DG(20:1(11Z)/20:1(11Z)) => Cytidine monophosphate + CL(16:1(9Z)/16:1(9Z)/20:1(11Z)/20:1(11Z)); catalysed by Probable cardiolipin synthase (CMP-forming) (CLS)

## Linked pathways
Glycolysis via Dihydroxyacetone phosphate

## References
PMID 21676256, PMID 22409430, PMID 21985965, PMID 10731132, PMID 12537568, PMID 12537572